Fatty acid biosynthesis in Mediterranea massiliensis (metagenomic species pangenome msp_0211)
Subsystem of Gut microbiome atlas model msp_0211, a genome-scale metabolic model of Mediterranea massiliensis (metagenomic species pangenome msp_0211). It holds 48 reactions.
The model file names no subsystems; reactions are grouped by the subsystem or pathway that their identifiers have in BiGG, VMH, KEGG or MetaCyc, so a group may be only a fragment of its pathway.

1. Acetyl-CoA:carbon-dioxide ligase (ADP-forming) (rxn00533), EC 6.4.1.2
   ATP + Acetyl-CoA + H2CO3 <-> ADP + Phosphate + H+ + Malonyl-CoA  (cytosol)

2. malonyl-ACP:[acyl-carrier-protein] transferase (rxn05465), EC 2.3.1.0, 2.3.1.39, 2.3.1.85, 2.3.1.86
   Malonyl-CoA + ACP <-> CoA + Malonyl-acyl-carrierprotein-  (cytosol)

3. Octanoyl-[acyl-carrier protein]:malonyl-[acyl-carrier-protein] (rxn05343), EC 2.3.1.41, 2.3.1.85, 2.3.1.86, 2.3.1.179, 2.3.1.180
   H+ + Octanoyl-ACP + Malonyl-acyl-carrierprotein- -> CO2 + 3-oxodecanoyl-acp + ACP  (cytosol)

4. (3R)-3-Hydroxydecanoyl-[acyl-carrier-protein]:NADP+ oxidoreductase (rxn05338), EC 1.1.1.100, 2.3.1.85, 2.3.1.86
   NADPH + H+ + 3-oxodecanoyl-acp -> NADP + (R)-3-Hydroxydecanoyl-[acyl-carrier protein]  (cytosol)

5. (3R)-3-Hydroxybutanoyl-[acyl-carrier-protein] hydro-lyase (rxn05333), EC 2.3.1.85, 2.3.1.86, 4.2.1.58, 4.2.1.60, 4.2.1.61
   (R)-3-Hydroxydecanoyl-[acyl-carrier protein] <-> H2O + (2E)-Decenoyl-[acp]  (cytosol)

6. Decanoyl-[acyl-carrier protein]:malonyl-CoA (rxn05327), EC 1.3.1.9, 2.3.1.86
   NADH + H+ + (2E)-Decenoyl-[acp] -> NAD + Decanoyl-ACP  (cytosol)

7. Decanoyl-[acyl-carrier protein]:malonyl-[acyl-carrier-protein] (rxn05348), EC 2.3.1.41, 2.3.1.85, 2.3.1.86, 2.3.1.179, 2.3.1.180
   H+ + Decanoyl-ACP + Malonyl-acyl-carrierprotein- -> CO2 + 3-oxododecanoyl-acp + ACP  (cytosol)

8. (3R)-3-Hydroxydodecanoyl-[acyl-carrier-protein]:NADP+ oxidoreductase (rxn05340), EC 1.1.1.100, 2.3.1.85, 2.3.1.86
   NADPH + H+ + 3-oxododecanoyl-acp -> NADP + D-3-Hydroxydodecanoyl-[acp]  (cytosol)

9. (3R)-3-Hydroxybutanoyl-[acyl-carrier-protein] hydro-lyase (rxn05331), EC 2.3.1.85, 2.3.1.86, 4.2.1.58, 4.2.1.60, 4.2.1.61
   D-3-Hydroxydodecanoyl-[acp] <-> H2O + (2E)-Dodecenoyl-[acp]  (cytosol)

10. Dodecanoyl-[acyl-carrier protein]:malonyl-CoA (rxn05324), EC 1.3.1.9, 2.3.1.86
   NADH + H+ + (2E)-Dodecenoyl-[acp] -> NAD + Dodecanoyl-ACP  (cytosol)

11. dodecanoyl-[acyl-carrier-protein]:malonyl-[acyl-carrier-protein] (rxn05345), EC 2.3.1.41, 2.3.1.85, 2.3.1.86, 2.3.1.179, 2.3.1.180
   H+ + Dodecanoyl-ACP + Malonyl-acyl-carrierprotein- -> CO2 + 3-oxotetradecanoyl-acp + ACP  (cytosol)

12. (3R)-3-Hydroxytetradecanoyl-[acyl-carrier-protein]:NADP+ (rxn05342), EC 1.1.1.100, 2.3.1.85, 2.3.1.86
   NADPH + H+ + 3-oxotetradecanoyl-acp -> NADP + HMA  (cytosol)

13. (3R)-3-Hydroxypalmitoyl-[acyl-carrier-protein] hydro-lyase (rxn05335), EC 2.3.1.85, 2.3.1.86, 4.2.1.61
   HMA <-> H2O + (2E)-Tetradecenoyl-[acp]  (cytosol)

14. Tetradecanoyl-[acyl-carrier protein]:malonyl-CoA (rxn05323), EC 1.3.1.9, 2.3.1.86
   NADH + H+ + (2E)-Tetradecenoyl-[acp] -> NAD + Myristoyl-ACP  (cytosol)

15. Tetradecanoyl-[acyl-carrier protein]:malonyl-[acyl-carrier-protein] (rxn05344), EC 2.3.1.41, 2.3.1.85, 2.3.1.86, 2.3.1.179, 2.3.1.180
   H+ + Myristoyl-ACP + Malonyl-acyl-carrierprotein- -> CO2 + 3-oxohexadecanoyl-acp + ACP  (cytosol)

16. (3R)-3-Hydroxypalmitoyl-[acyl-carrier-protein]:NADP+ oxidoreductase (rxn05336), EC 1.1.1.100, 2.3.1.85, 2.3.1.86
   NADPH + H+ + 3-oxohexadecanoyl-acp -> NADP + R-3-hydroxypalmitoyl-acyl-carrierprotein-  (cytosol)

17. (3R)-3-Hydroxypalmitoyl-[acyl-carrier-protein] hydro-lyase (rxn05332), EC 2.3.1.85, 2.3.1.86, 4.2.1.61
   R-3-hydroxypalmitoyl-acyl-carrierprotein- <-> H2O + (2E)-Hexadecenoyl-[acp]  (cytosol)

18. Hexadecanoyl-[acyl-carrier protein]:malonyl-CoA (rxn05328), EC 1.3.1.9, 2.3.1.86
   NADH + H+ + (2E)-Hexadecenoyl-[acp] -> NAD + hexadecanoyl-acp  (cytosol)

19. Oleoyl-[acyl-carrier-protein] hydrolase (rxn06033), EC 2.3.1.85, 3.1.2.14
   H2O + hexadecanoyl-acp -> H+ + Palmitate + ACP  (cytosol)

20. Palmitate:CoA ligase (AMP-forming) (rxn00947), EC 6.2.1.3
   ATP + CoA + H+ + Palmitate -> PPi + AMP + Palmitoyl-CoA  (cytosol)

21. Hexadecanoyl-[acyl-carrier protein:malonyl-CoA (rxn05354), EC 1.3.1.10, 2.3.1.85
   NADPH + H+ + (2E)-Hexadecenoyl-[acp] -> NADP + hexadecanoyl-acp  (cytosol)

22. fatty-acyl-ACP hydrolase (rxn08434), EC 3.1.2.14
   H2O + Myristoyl-ACP -> H+ + Myristic acid + ACP  (cytosol)

23. Tetradecanoyl-[acyl-carrier protein]:malonyl-CoA (rxn05351), EC 1.3.1.10, 2.3.1.85
   NADPH + H+ + (2E)-Tetradecenoyl-[acp] -> NADP + Myristoyl-ACP  (cytosol)

24. Dodecanoyl-[acyl-carrier-protein] hydrolase (rxn06556), EC 3.1.2.21, 3.1.2.14
   H2O + Dodecanoyl-ACP -> H+ + ddca + ACP  (cytosol)

25. Dodecanoyl-[acyl-carrier protein]: malonyl-CoA (rxn05355), EC 1.3.1.10, 2.3.1.85
   NADPH + H+ + (2E)-Dodecenoyl-[acp] -> NADP + Dodecanoyl-ACP  (cytosol)

26. fatty-acyl-ACP hydrolase (rxn08433), EC 3.1.2.14, 3.1.2.-
   H2O + Decanoyl-ACP -> H+ + Decanoate + ACP  (cytosol)

27. Decanoyl-[acyl-carrier protein]:malonyl-CoA (rxn05356), EC 1.3.1.10, 2.3.1.85
   NADPH + H+ + (2E)-Decenoyl-[acp] -> NADP + Decanoyl-ACP  (cytosol)

28. butyryl-[acyl-carrier protein]:malonyl-[acyl-carrier-protein] (rxn05346), EC 2.3.1.41, 2.3.1.85, 2.3.1.86, 2.3.1.179, 2.3.1.180
   H+ + Butyryl-ACP + Malonyl-acyl-carrierprotein- -> CO2 + 3-Oxohexanoyl-[acp] + ACP  (cytosol)

29. (3R)-3-Hydroxyhexanoyl-[acyl-carrier-protein]:NADP+ oxidoreductase (rxn05337), EC 1.1.1.100, 2.3.1.85, 2.3.1.86
   NADPH + H+ + 3-Oxohexanoyl-[acp] -> NADP + D-3-Hydroxyhexanoyl-[acp]  (cytosol)

30. (3R)-3-Hydroxybutanoyl-[acyl-carrier-protein] hydro-lyase (rxn05330), EC 2.3.1.85, 2.3.1.86, 4.2.1.58
   D-3-Hydroxyhexanoyl-[acp] <-> H2O + (2E)-Hexenoyl-[acp]  (cytosol)

31. Hexanoyl-[acyl-carrier protein]:malonyl-CoA (rxn05326), EC 1.3.1.9, 2.3.1.86
   NADH + H+ + (2E)-Hexenoyl-[acp] -> NAD + Hexanoyl-ACP  (cytosol)

32. hexanoyl-[acyl-carrier protein]:malonyl-[acyl-carrier-protein] (rxn05350), EC 2.3.1.41, 2.3.1.85, 2.3.1.86, 2.3.1.179, 2.3.1.180
   H+ + Hexanoyl-ACP + Malonyl-acyl-carrierprotein- -> CO2 + 3-oxooctanoyl-acp + ACP  (cytosol)

33. (3R)-3-Hydroxyoctanoyl-[acyl-carrier-protein]:NADP+ oxidoreductase (rxn05341), EC 1.1.1.100, 2.3.1.85, 2.3.1.86
   NADPH + H+ + 3-oxooctanoyl-acp -> NADP + (R)-3-Hydroxyoctanoyl-[acyl-carrier protein]  (cytosol)

34. (3R)-3-Hydroxybutanoyl-[acyl-carrier-protein] hydro-lyase (rxn05334), EC 2.3.1.85, 2.3.1.86, 4.2.1.58, 4.2.1.59, 4.2.1.61
   (R)-3-Hydroxyoctanoyl-[acyl-carrier protein] <-> H2O + (2E)-Octenoyl-[acp]  (cytosol)

35. Octanoyl-[acyl-carrier protein]:malonyl-CoA (rxn05325), EC 1.3.1.9, 2.3.1.86
   NADH + H+ + (2E)-Octenoyl-[acp] -> NAD + Octanoyl-ACP  (cytosol)

36. fatty-acyl-ACP hydrolase (rxn08438), EC 3.1.2.14, 3.1.2.-
   H2O + Octanoyl-ACP -> H+ + octanoate + ACP  (cytosol)

37. Octanoyl-[acyl-carrier protein]:malonyl-CoA (rxn05352), EC 1.3.1.10, 2.3.1.85
   NADPH + H+ + (2E)-Octenoyl-[acp] -> NADP + Octanoyl-ACP  (cytosol)

38. Hexanoyl-[acyl-carrier protein]:oxoacyl- and enoyl-reducing and (rxn05357), EC 1.3.1.10, 2.3.1.85
   NADPH + H+ + (2E)-Hexenoyl-[acp] -> NADP + Hexanoyl-ACP  (cytosol)

39. Acyl-[acyl-carrier-protein]:malonyl-[acyl-carrier-protein] (rxn05347), EC 2.3.1.41, 2.3.1.85, 2.3.1.86, 2.3.1.179, 2.3.1.180
   H+ + Malonyl-acyl-carrierprotein- + Acetyl-ACP -> CO2 + Acetoacetyl-ACP + ACP  (cytosol)

40. (3R)-3-Hydroxybutanoyl-[acyl-carrier protein]:NADP+ oxidoreductase (rxn05339), EC 1.1.1.100, 2.3.1.85, 2.3.1.86
   NADP + (R)-3-Hydroxybutanoyl-[acyl-carrier protein] <-> NADPH + H+ + Acetoacetyl-ACP  (cytosol)

41. (3R)-3-Hydroxybutanoyl-[acyl-carrier-protein] hydro-lyase (rxn05329), EC 4.2.1.58
   (R)-3-Hydroxybutanoyl-[acyl-carrier protein] <-> H2O + But-2-enoyl-[acyl-carrier protein]  (cytosol)

42. Butyryl-[acyl-carrier protein]:malonyl-CoA (rxn05322), EC 1.3.1.9, 2.3.1.86
   NADH + H+ + But-2-enoyl-[acyl-carrier protein] -> NAD + Butyryl-ACP  (cytosol)

43. Butyryl-[acyl-carrier protein]:malonyl-CoA (rxn05353), EC 1.3.1.10
   NADPH + H+ + But-2-enoyl-[acyl-carrier protein] -> NADP + Butyryl-ACP  (cytosol)

44. Oleoyl-[acyl-carrier-protein] hydrolase (rxn06251), EC 3.1.2.14
   H2O + Octadecenoyl-ACP -> H+ + Oleate + ACP  (cytosol)

45. 3oxoacyl-acp reductase (c18:0) (rxn07577), EC 1.1.1.100
   NADPH + H+ + 3-Oxostearoyl-[acp] -> NADP + 3-Hydroxystearoyl-[acp]  (cytosol)

46. 3hydroxyacyl-acp dehydratase (c18:0) (rxn07578), EC 4.2.1.-
   H2O + (2E)-Octadecenoyl-[acp] -> 3-Hydroxystearoyl-[acp]  (cytosol)

47. rxn07579, EC 1.3.1.-
   NADH + H+ + (2E)-Octadecenoyl-[acp] -> NAD + Stearoyl-[acyl-carrier protein]  (cytosol)

48. fatty-acyl-ACP hydrolase (rxn09456), EC 3.1.2.14
   H2O + Octadecanoyl-ACP -> H+ + ocdca + ACP  (cytosol)